One subsystem of Listeria_monocytogenes_SLCC_7179 (opencobra/cobratoolbox), a genome-scale metabolic model of Listeria monocytogenes: 26 reactions and 15 genes.

reaction | equation | compartment | EC | gene rule | PMID
4-amino-4-deoxychorismate synthase | chorismate + L-glutamine -> 4-amino-4-deoxychorismate + L-glutamate(1-) | cytosol | 2.6.1.85 | 879090.7.peg.2735 or 879090.7.peg.2734 or 879090.7.peg.1609 | -
4-aminobenzoate synthase | 4-amino-4-deoxychorismate -> 4-Aminobenzoate + H+ + pyruvate | cytosol | 4.1.3.38 | 879090.7.peg.2735 | -
dihydropteroate synthase | 2-Amino-4-hydroxy-6-hydroxymethyl-7,8-dihydropteridine + 4-Aminobenzoate -> Dihydropteroate + H2O | cytosol | - | 879090.7.peg.223 | -
dihydrofolate synthase | ATP + Dihydropteroate + L-glutamate(1-) -> ADP + 7,8-Dihydrofolate + H+ + phosphate | cytosol | 6.3.2.12, 6.3.2.17 | 879090.7.peg.1528 and 879090.7.peg.1528 | -
dihydrofolate reductase | 7,8-Dihydrofolate + NADP+ <-> Folate + NADPH | cytosol | - | 879090.7.peg.1849 or 879090.7.peg.2491 | -
Dihydrofolate Reductase | 7,8-Dihydrofolate + H+ + NADPH <-> NADP+ + 5,6,7,8-Tetrahydrofolate | cytosol | 1.5.1.3 | 879090.7.peg.1849 or 879090.7.peg.2491 | -
Folylpolyglutamate Synthetase | ATP + 4 L-glutamate(1-) + 5,6,7,8-Tetrahydrofolate -> pentaglutamyl folate (THF) + ADP + 3 H2O + H+ + phosphate | cytosol | - | 879090.7.peg.1530 | -
TetrahydrofolateL-glutamate gamma-ligase (ADP-forming) | ATP + L-glutamate(1-) + 5,6,7,8-Tetrahydrofolate -> ADP + H+ + phosphate + Tetrahydrofolyl-[Glu](2) | cytosol | 6.3.2.17 | 879090.7.peg.1528 and 879090.7.peg.1528 | -
Formate-Tetrahydrofolate Ligase | ATP + Formate + 5,6,7,8-Tetrahydrofolate -> 10-Formyltetrahydrofolate + ADP + phosphate | cytosol | - | 879090.7.peg.1852 | -
Folylpolyglutamate Synthetase (10Fthf) | 10-Formyltetrahydrofolate + ATP + 4 L-glutamate(1-) -> 10-formyltetrahydrofolate-[Glu](5) + ADP + 3 H2O + H+ + phosphate | cytosol | - | 879090.7.peg.1528 and 879090.7.peg.1528 | -
Methenyltetrahydrofolate Cyclohydrolase | H2O + 5,10-Methenyltetrahydrofolate <-> 10-Formyltetrahydrofolate + H+ | cytosol | 1.5.1.15, 3.5.4.9 | (879090.7.peg.1334 and 879090.7.peg.1334) or 879090.7.peg.1852 | -
dihydropteroate synthase | 4-Aminobenzoate + 6-hydroxymethyl-dihydropterin pyrophosphate -> Dihydropteroate + Diphosphate | cytosol | 2.5.1.15 | 879090.7.peg.223 | -
dihydropteroate synthase | 2-Amino-4-hydroxy-6-hydroxymethyl-7,8-dihydropteridine diphosphate + 4-Aminobenzoate -> Dihydropteroate + Diphosphate | cytosol | 2.5.1.15 | 879090.7.peg.223 | -
alkaline phosphatase (Dihydroneopterin) | 7,8-dihydroneopterin 3-triphosphate(4-) + 3 H2O -> Dihydroneopterin + 2 H+ + 3 phosphate | cytosol | 3.1.3.1 | - | -
dihydroneopterin aldolase | Dihydroneopterin -> 2-Amino-4-hydroxy-6-hydroxymethyl-7,8-dihydropteridine + glycolaldehyde | cytosol | - | 879090.7.peg.224 | -
2-amino-4-hydroxy-6-hydroxymethyldihydropteridine diphosphokinase | 2-Amino-4-hydroxy-6-hydroxymethyl-7,8-dihydropteridine + ATP -> 2-Amino-4-hydroxy-6-hydroxymethyl-7,8-dihydropteridine diphosphate + AMP + H+ | cytosol | - | 879090.7.peg.225 | -
dihydroneopterin aldolase | Dihydroneopterin -> 6-hydroxymethyl dihydropterin + glycolaldehyde | cytosol | - | 879090.7.peg.224 | -
6-hydroxymethyl-dihydropterin pyrophosphokinase | 6-hydroxymethyl dihydropterin + ATP -> 6-hydroxymethyl-dihydropterin pyrophosphate + AMP + H+ | cytosol | 2.7.6.3 | 879090.7.peg.225 | -
5-Formethyltetrahydrofolate Cyclo-Ligase | 5-formyltetrahydrofolate(2-) + ATP -> ADP + 5,10-Methenyltetrahydrofolate + phosphate | cytosol | 6.3.3.2 | 879090.7.peg.1310 | -
Methylenetetrahydrofolate Dehydrogenase (NADP) | 5,10-Methylenetetrahydrofolate + NADP+ <-> 5,10-Methenyltetrahydrofolate + NADPH | cytosol | 1.5.1.5 | 879090.7.peg.1334 and 879090.7.peg.1334 | -
methylenetetrahydrofolate reductase NADPH2 | 5-Methyltetrahydrofolate + NADP+ <-> 2 H+ + 5,10-Methylenetetrahydrofolate + NADPH | cytosol | - | 879090.7.peg.1654 | -
5-Methyltetrahydrofolate:NAD+ Oxidoreductase / Ec:1.5.1.20 | 5-Methyltetrahydrofolate + NAD+ <-> 2 H+ + 5,10-Methylenetetrahydrofolate + NADH | cytosol | - | 879090.7.peg.1654 | -
GTP 7, 8-8, 9-Dihydrolase | GTP + H2O -> Formamidopyrimidine nucleoside triphosphate | cytosol | 3.5.4.16 | 879090.7.peg.1909 | -
Formamidopyrimidine Nucleoside Triphosphate 7, 8-8, 9-Dihydrolase | Formamidopyrimidine nucleoside triphosphate + H2O -> 2,5-Diaminopyrimidine nucleoside triphosphate + Formate + H+ | cytosol | 3.5.4.16 | 879090.7.peg.1909 | -
GTP 7, 8-8, 9-Dihydrolase | 2,5-Diaminopyrimidine nucleoside triphosphate -> 2,5-Diamino-6-(5-triphosphoryl-3,4-trihydroxy-2-oxopentyl)- amino-4-oxopyrimidine | cytosol | 3.5.4.16 | 879090.7.peg.1909 | -
2-Amino-4-Hydroxy-6- (Erythro-1, 2, 3-Trihydroxypropyl) Dihydropteridine Triphosphate 7, 8-8, 9-Dihydrolase | 7,8-dihydroneopterin 3-triphosphate(4-) + H2O -> 2,5-Diamino-6-(5-triphosphoryl-3,4-trihydroxy-2-oxopentyl)- amino-4-oxopyrimidine | cytosol | 3.5.4.16 | 879090.7.peg.1909 | -

Genes: 879090.7.peg.2735, 879090.7.peg.2734, 879090.7.peg.1609, 879090.7.peg.1849, 879090.7.peg.2491, 879090.7.peg.1528, 879090.7.peg.224, 879090.7.peg.223, 879090.7.peg.1530, 879090.7.peg.1310, 879090.7.peg.1852, 879090.7.peg.225, 879090.7.peg.1654, 879090.7.peg.1334, 879090.7.peg.1909

Subsystem: Folate metabolism